AGORA2 Escherichia coli KTE221: Vitamin B2 metabolism
Organism: Escherichia coli KTE221
16 reactions and 19 genes.

1. 3,4-Dihydroxy-2-butanone-4-phosphate synthase, EC 4.1.99.12
   D-ribulose 5-phosphate(2-) → 3,4-dihydroxy-2-butanone 4-phosphate + Formate + H+  (cytosol)
   Genes: 1181767.3.3653_6.peg

2. riboflavin synthase, EC 2.5.1.9
   4-(1-D-Ribitylamino)-5-aminouracil + 3,4-dihydroxy-2-butanone 4-phosphate → 6,7-Dimethyl-8-(1-D-ribityl)lumazine + 2 H2O + phosphate  (cytosol)
   Genes: 1181767.3.659_8.peg

3. riboflavin synthase, EC 2.5.1.9
   2 6,7-Dimethyl-8-(1-D-ribityl)lumazine → 4-(1-D-Ribitylamino)-5-aminouracil + Riboflavin  (cytosol)
   Genes: 1181767.3.2114_10.peg

4. CTP:riboflavin 5-phosphotransferase
   CTP + Riboflavin ⇌ CDP + FMN + H+  (cytosol)
   Genes: WP_001297158.1

5. Acid Phosphatase (FMN), EC 3.1.3.2
   FMN + H2O → phosphate + Riboflavin  (cytosol)
   Genes: WP_000114234.1

6. Riboflavin Kinase, EC 2.7.1.26
   ATP + Riboflavin → ADP + FMN + H+  (cytosol)
   Genes: 1181767.3.156_19_17.peg

7. FMN Adenylyltransferase, EC 2.7.7.2
   ATP + FMN + H+ → FAD + Diphosphate  (cytosol)
   Genes: 1181767.3.156_19_17.peg

8. FMN reductase, EC 1.5.1.29
   FMN + H+ + NADH → Reduced FMN + NAD+  (cytosol)
   Genes: A17G_RS12595 or WP_001028096.1

9. diaminohydroxyphosphoribosylaminopryrimidine deaminase (25drapp), EC 3.5.4.26
   2,5-Diamino-6-(ribosylamino)-4-(3H)-pyrimidinone 5-phosphate + H2O + H+ → 5-Amino-6-(5-phosphoribosylamino)uracil + Ammonium  (cytosol)
   Genes: 1181767.3.658_2_5.peg

10. 5-amino-6-(5-phosphoribosylamino)uracil reductase, EC 1.1.1.193
   5-Amino-6-(5-phosphoribosylamino)uracil + H+ + NADPH → 5-Amino-6-(5-phosphoribitylamino)uracil + NADP+  (cytosol)
   Genes: 1181767.3.658_2_5.peg

11. pyrimidine phosphatase, EC 3.1.3.-
   5-Amino-6-(5-phosphoribitylamino)uracil + H2O → 4-(1-D-Ribitylamino)-5-aminouracil + phosphate  (cytosol)

12. Ferroxidase, EC 1.16.3.1
   4 Fe2+ + 4 H+ + O2 → 4 Fe3+ + 2 H2O  (cytosol)
   Genes: A17G_RS13230

13. GTP cyclohydrolase II, EC 3.5.4.25
   GTP + 3 H2O → 2,5-Diamino-6-hydroxy-4-(5-phosphoribosylamino)-pyrimidine + Formate + 2 H+ + Diphosphate  (cytosol)
   Genes: 1181767.3.1555.peg

14. diaminohydroxyphosphoribosylaminopyrimidine deaminase, EC 3.5.4.26
   2,5-Diamino-6-hydroxy-4-(5-phosphoribosylamino)-pyrimidine + H2O + H+ → 5-Amino-6-(5-phosphoribosylamino)uracil + Ammonium  (cytosol)
   Genes: (A17G_RS15290 and A17G_RS15290) or (A17G_RS02275 or WP_001299798.1)

15. GTP diphosphokinase, EC 2.7.6.5
   ATP + GTP → AMP + Guanosine 3-diphosphate 5-triphosphate + H+  (cytosol)
   Genes: A17G_RS02820 or A17G_RS19995 or WP_000226815.1

16. 5-Nucleotidase (dTMP), EC 3.1.3.35, 3.1.3.5, 3.1.3.89
   H2O + NMN → phosphate + N-Ribosylnicotinamide  (cytosol)
   Genes: A17G_RS14965 or A17G_RS17920

Genes: WP_000114234.1, 1181767.3.658_2_5.peg, 1181767.3.3653_6.peg, A17G_RS15290, A17G_RS02275, WP_001299798.1, A17G_RS13230, 1181767.3.156_19_17.peg, A17G_RS12595, WP_001028096.1, 1181767.3.1555.peg, A17G_RS02820, A17G_RS19995, WP_000226815.1, A17G_RS14965, A17G_RS17920, WP_001297158.1, 1181767.3.659_8.peg, 1181767.3.2114_10.peg